# Cyanoamino acid metabolism - Escherichia coli O6:K15:H31 536 (UPEC)
KEGG pathway ecp00460
Organism: Escherichia coli O6:K15:H31 536 (UPEC) (Prokaryotes > Bacteria > Enterobacteria > Escherichia)
Derived from the reference map by orthology, which does not show that the pathway is active here.
Class: Metabolism > Metabolism of other amino acids

Reactions
  L-Aspartate => L-Asparagine. ATP + L-Aspartate + Ammonia <=> AMP + Diphosphate + L-Asparagine (R00483, EC 6.3.1.1). Catalysed by aspartate--ammonia ligase: ECP_3943.
  L-Asparagine => L-Aspartate. L-Asparagine + H2O <=> L-Aspartate + Ammonia (R00485, EC 3.5.1.1). Catalysed by L-asparaginase: ECP_1715, ECP_2951; L-asparaginase / beta-aspartyl-peptidase: ECP_0841.
  3-Cyano-L-alanine => gamma-Glutamyl-beta-cyanoalanine. 3-Cyano-L-alanine + L-Glutamate <=> gamma-Glutamyl-beta-cyanoalanine + H2O (R03970, EC 2.3.2.2). Catalysed by gamma-glutamyltranspeptidase / glutathione hydrolase: ECP_3540.
  3-Aminopropiononitrile => gamma-Glutamyl-beta-aminopropiononitrile. 3-Aminopropiononitrile + L-Glutamate <=> gamma-Glutamyl-beta-aminopropiononitrile + H2O (R03971, EC 2.3.2.2). Catalysed by gamma-glutamyltranspeptidase / glutathione hydrolase: ECP_3540.
  Dhurrin => (S)-4-Hydroxymandelonitrile. Dhurrin + H2O <=> (S)-4-Hydroxymandelonitrile + beta-D-Glucose (R10035, EC 3.2.1.21). Catalysed by beta-glucosidase: ECP_2171.
  Glycine <=> L-Serine. 5,10-Methylenetetrahydrofolate + Glycine + H2O <=> Tetrahydrofolate + L-Serine (R00945, EC 2.1.2.1). Catalysed by glycine hydroxymethyltransferase: ECP_2552.
  Prunasin => Mandelonitrile. Prunasin + H2O <=> Mandelonitrile + D-Glucose (R02558, EC 3.2.1.21). Catalysed by beta-glucosidase: ECP_2171.
  Amygdalin => Prunasin. Prunasin + D-Glucose <=> Amygdalin + H2O (R02985, EC 3.2.1.21). Catalysed by beta-glucosidase: ECP_2171.
  Lotaustralin => (2R)-2-Hydroxy-2-methylbutanenitrile. Lotaustralin + H2O <=> (2R)-2-Hydroxy-2-methylbutanenitrile + beta-D-Glucose (R10039, EC 3.2.1.21). Catalysed by beta-glucosidase: ECP_2171.
  Linamarin => Acetone cyanohydrin. Linamarin + H2O <=> Acetone cyanohydrin + beta-D-Glucose (R10040, EC 3.2.1.21). Catalysed by beta-glucosidase: ECP_2171.
